One subsystem of 1177574.116 (emmamglass/ProbioticsAndWomensHealth), a genome-scale metabolic model of Prevotella jejuni: 20 reactions and 23 genes.
The model file names no subsystems; reactions are grouped by the subsystem or pathway that their identifiers have in BiGG, VMH, KEGG or MetaCyc, so a group may be only a fragment of its pathway.
Identifiers like rei:IE4771_PB00253 are KEGG genes, often of other species, which seem to stand in for this genome's matching genes.

1. R09800, EC 3.5.4.44
   Ectoine + H2O <-> (2S)-2-acetamido-4-aminobutanoate  (cytosol)
   Genes: rei:IE4771_PB00253 or pci:PCH70_18590

2. N2-acetyl-L-2,4-diaminobutanoate amidohydrolase, EC 3.5.1.-, 3.5.1.125
   H2O + (2S)-2-acetamido-4-aminobutanoate <-> L-2,4-Diaminobutyrate + Acetate  (cytosol)
   Genes: daa:AKL17_0185

3. Creatine amidinohydrolase, EC 3.5.3.3
   Creatine + H2O -> Urea + Sarcosine  (cytosol)
   Genes: rsk:RSKD131_0051

4. L-O-Phosphoserine phosphohydrolase, EC 3.1.3.3
   phosphoserine + H2O -> Phosphate + L-Serine  (cytosol)
   Genes: pje:CRM71_04325

5. 5,10-Methylenetetrahydrofolate:glycine hydroxymethyltransferase, EC 2.1.2.1
   L-Serine + Tetrahydrofolate <-> H2O + Glycine + 5-10-Methylenetetrahydrofolate  (cytosol)
   Genes: pje:CRM71_04240

6. Acetyl-Coa:Glycine C-Acetyltransferase, EC 2.3.1.29
   Acetyl-CoA + Glycine <-> L-2-Amino-acetoacetate + CoA  (cytosol)
   Genes: pje:CRM71_07240

7. L-Threonine:NAD+ oxidoreductase, EC 1.1.1.103
   L-Threonine + NAD <-> NADH + H+ + L-2-Amino-acetoacetate  (cytosol)
   Genes: spib:G8759_17270

8. Glycine-Cleavage Complex (Lipoylprotein), Mitochondrial, EC 1.4.4.2
   Lipoylprotein + Glycine + H+ <-> S-Aminomethyldihydrolipoylprotein + CO2  (cytosol)
   Genes: pje:CRM71_10235 or pje:CRM71_10230

9. S-Aminomethyldihydrolipoylprotein:(6S)-Tetrahydrofolate Aminomethyltransferase (Ammonia-Forming), EC 2.1.2.10
   Tetrahydrofolate + S-Aminomethyldihydrolipoylprotein <-> NH3 + 5-10-Methylenetetrahydrofolate + Dihydrolipolprotein  (cytosol)
   Genes: pje:CRM71_10245

10. dihydrolipoylprotein:NAD+ oxidoreductase, EC 1.8.1.4
   Dihydrolipolprotein + NAD <-> NADH + H+ + Lipoylprotein  (cytosol)
   Genes: pje:CRM71_10225

11. Tryptophan Synthase, EC 4.2.1.20
   L-Serine + Indoleglycerol phosphate <-> H2O + L-Tryptophan + Glyceraldehyde3-phosphate  (cytosol)
   Genes: pje:CRM71_09950

12. Cdp-Diacylglycerol:L-Serine 3-Phosphatidyltransferase, EC 2.7.8.8
   CDP-diacylglycerol + L-Serine <-> CMP + H+ + ps_BS  (cytosol)
   Genes: pje:CRM71_02400 or ard:AXF14_02955

13. L-Serine Ammonia-Lyase, EC 4.2.1.13, 4.3.1.17, 4.3.1.19
   L-Serine -> NH3 + Pyruvate  (cytosol)
   Genes: pje:CRM71_03970

14. Homoserine Dehydrogenase, EC 1.1.1.3
   NAD + L-Homoserine <-> NADH + H+ + L-Aspartate4-semialdehyde  (cytosol)
   Genes: pje:CRM71_09660

15. Aspartate-Semialdehyde Dehydrogenase, EC 1.2.1.11
   NADPH + 4-Phospho-L-aspartate + H+ <-> NADP + L-Aspartate4-semialdehyde + Phosphate  (cytosol)
   Genes: pje:CRM71_06900 or kci:CKCE_0405

16. Homoserine Dehydrogenase, EC 1.1.1.3
   NADP + L-Homoserine <-> NADPH + H+ + L-Aspartate4-semialdehyde  (cytosol)
   Genes: pje:CRM71_09660

17. Aspartate Kinase, EC 2.7.2.4
   ATP + L-Aspartate <-> ADP + 4-Phospho-L-aspartate  (cytosol)
   Genes: pje:CRM71_09660 or pje:CRM71_15370

18. 3Php Transaminase, EC 2.6.1.52
   2-Oxoglutarate + phosphoserine <-> 3-Phosphonooxypyruvate + L-Glutamate  (cytosol)
   Genes: pje:CRM71_10480

19. Phosphoglycerate Dehydrogenase, EC 1.1.1.95
   NAD + 3-Phosphoglycerate <-> NADH + H+ + 3-Phosphonooxypyruvate  (cytosol)
   Genes: pje:CRM71_10485

20. D-Glycerate Dehydrogenase, EC 1.1.1.26, 1.1.1.29, 1.1.1.81
   NAD + Glycerate <-> Hydroxypyruvate + NADH + H+  (cytosol)
   Genes: pje:CRM71_13325

Genes: pje:CRM71_06900, kci:CKCE_0405, pje:CRM71_04240, pje:CRM71_07240, rei:IE4771_PB00253, pci:PCH70_18590, pje:CRM71_09950, pje:CRM71_10235, pje:CRM71_10230, pje:CRM71_02400, ard:AXF14_02955, rsk:RSKD131_0051, pje:CRM71_04325, pje:CRM71_10225, pje:CRM71_09660, pje:CRM71_15370, pje:CRM71_10480, pje:CRM71_13325, pje:CRM71_03970, daa:AKL17_0185, pje:CRM71_10245, spib:G8759_17270, pje:CRM71_10485

Subsystem: Glycine, serine and threonine metabolism